Lactobacillus plantarum strain 80 (Tjmoutinho/Lactobacillus): Pantothenate and CoA biosynthesis
Organism: Lactiplantibacillus plantarum
11 reactions and 8 genes.
The model file names no subsystems; reactions are grouped by the subsystem or pathway that their identifiers have in BiGG, VMH, KEGG or MetaCyc, so a group may be only a fragment of its pathway.

reaction | equation | compartment | EC | gene rule | PMID
ATP:pantothenate 4'-phosphotransferase | ATP + PAN ⇌ ADP + H+ + 4-phosphopantothenate | cytosol | 2.7.1.33 | 1590_._157_._peg_._261 or 1590_._157_._peg_._261 | -
(R)-4'-Phosphopantothenate:L-cysteine ligase | CTP + L-Cysteine + 4-phosphopantothenate → PPi + CMP + 2 H+ + (R)-4'-Phosphopantothenoyl-L-cysteine | cytosol | 6.3.2.5 | 1590_._157_._peg_._1440 | -
ATP:pantothenate 4'-phosphotransferase | ATP + N-Pantothenoylcysteine ⇌ ADP + H+ + (R)-4'-Phosphopantothenoyl-L-cysteine | cytosol | 2.7.1.33 | 1590_._157_._peg_._261 | -
N-[(R)-4'-Phosphopantothenoyl]-L-cysteine carboxy-lyase | H+ + (R)-4'-Phosphopantothenoyl-L-cysteine → CO2 + Phosphopantetheine | cytosol | 4.1.1.36 | 1590_._157_._peg_._1440 and 1590_._157_._peg_._1440 | -
ATP:pantetheine-4'-phosphate adenylyltransferase | ATP + Phosphopantetheine ⇌ PPi + Dephospho-CoA | cytosol | 2.7.7.3 | 1590_._157_._peg_._971 | -
ATP:dephospho-CoA 3'-phosphotransferase | ATP + Dephospho-CoA → ADP + CoA + H+ | cytosol | 2.7.1.24 | 1590_._157_._peg_._1367 | -
ATP:pantothenate 4'-phosphotransferase | ATP + Pantetheine ⇌ ADP + H+ + Phosphopantetheine | cytosol | 2.7.1.33, 2.7.1.34 | 1590_._157_._peg_._261 | -
(R)-4'-Phosphopantothenate:L-cysteine ligase | ATP + L-Cysteine + 4-phosphopantothenate → PPi + AMP + 2 H+ + (R)-4'-Phosphopantothenoyl-L-cysteine | cytosol | 6.3.2.5, 6.3.2.51 | 1590_._157_._peg_._1440 | -
(R)-Pantoate:NADP+ 2-oxidoreductase | NADP + Pantoate ⇌ NADPH + H+ + 2-Dehydropantoate | cytosol | 1.1.1.169 | (1590_._157_._peg_._2737 or 1590_._157_._peg_._376 or 1590_._157_._peg_._573) or (1590_._157_._peg_._2737 or 1590_._157_._peg_._376 or 1590_._157_._peg_._573) | -
5,10-Methylenetetrahydrofolate:3-methyl-2-oxobutanoate hydroxymethyltransferase | H2O + 3-Methyl-2-oxobutanoate + 5-10-Methylenetetrahydrofolate ⇌ Tetrahydrofolate + 2-Dehydropantoate | cytosol | 2.1.2.11 | 1590_._157_._peg_._635 | -
CoA:apo-[acyl-carrier-protein] pantetheinephosphotransferase | CoA + apo-ACP → Adenosine 3-5-bisphosphate + ACP | cytosol | 2.7.8.-, 2.7.8.7 | - | -

Genes: 1590_._157_._peg_._1440, 1590_._157_._peg_._1367, 1590_._157_._peg_._971, 1590_._157_._peg_._261, 1590_._157_._peg_._2737, 1590_._157_._peg_._376, 1590_._157_._peg_._573, 1590_._157_._peg_._635